One subsystem of output_pathwaytools_IAI1 (PaulineGHG/aucomana), a genome-scale metabolic model of an organism or community that the file does not name: 4 reactions and 3 genes.

- ATP + dTMP => ADP + dTDP in the cytosol. thymidylate kinase, encoded by ECIAI1_1133.
- dTDP + ATP => dTTP + ADP in the cytosol. multifunctional nucleoside diphosphate kinase and apyrimidinic endonuclease and 3'-phosphodiesterase, encoded by ECIAI1_2570.
- ATP + dCMP => dCDP + ADP in the cytosol. cytidylate kinase, encoded by ECIAI1_0951.
- dCDP + ATP => dCTP + ADP in the cytosol. multifunctional nucleoside diphosphate kinase and apyrimidinic endonuclease and 3'-phosphodiesterase, encoded by ECIAI1_2570.

Subsystem: pyrimidine deoxyribonucleotide phosphorylation